AGORA2 Staphylococcus aureus M0539: Nucleotide interconversion
Organism: Staphylococcus aureus M0539
67 reactions and 31 genes.

reaction | equation | compartment | EC | gene rule | PMID
23PDE2: 2,3-Cyclic UMP 3-nucleotidohydrolase | 2,3-cyclic UMP(1-) + Water → 3-UMP(2-) + proton | cytosol | 3.1.4.16 | U1S_RS17400 or U1S_RS08645 | -
23PDE4: 2,3-Cyclic CMP 3-nucleotidohydrolase | 2,3-Cyclic CMP + Water → 3-cmp + proton | cytosol | 3.1.4.16 | U1S_RS08645 or U1S_RS17400 | -
23PDE7: 2,3-Cyclic AMP 3-nucleotidohydrolase | 2,3-Cyclic AMP + Water → 3-AMP(2-) + proton | cytosol | 3.1.4.16 | U1S_RS08645 or U1S_RS17400 | -
23PDE9: 2,3-Cyclic GMP 3-nucleotidohydrolase | 2,3-Cyclic GMP + Water → 3-GMP + proton | cytosol | 3.1.4.16 | U1S_RS17400 or U1S_RS08645 | -
ADK1: Adenylate Kinase | AMP + ATP ⇌ 2 ADP | cytosol | 2.7.4.3 | 1158685.3.304_17.peg | -
ADK2: adenylate kinase (Inorganic triphosphate) | AMP + triphosphate(5-) ⇌ ADP + Diphosphate | cytosol | 2.7.4.3 | U1S_RS05625 | -
ADK3: Adentylate Kinase (GTP) | AMP + GTP ⇌ ADP + GDP | cytosol | 2.7.4.10, 2.7.4.4 | 1158685.3.304_17.peg | -
ADNCYC: Adenylate Cyclase | ATP → 3,5-cyclic AMP(1-) + Diphosphate | cytosol | 4.6.1.1 | U1S_RS17300 or U1S_RS17300 | -
ADPRDP: ADPribose Diphosphatase | ADPribose + Water → AMP + 2 proton + alpha-D-Ribose 5-phosphate | cytosol | 3.6.1.13 | U1S_RS11295 | -
BPNT: 3, 5-Bisphosphate Nucleotidase | Water + adenosine 3,5-bismonophosphate(4-) → AMP + hydrogenphosphate | cytosol | 3.1.3.7, 3.1.3.97 | - | -
CYTDK1: ATPcytidine 5-Phosphotransferase | ATP + Cytidine → ADP + CMP + proton | cytosol | 2.7.1.213, 2.7.1.48 | U1S_RS11845 | -
CYTDK2: cytidine kinase (GTP) | Cytidine + GTP → CMP + GDP + proton | cytosol | 2.7.1.213, 2.7.1.48 | U1S_RS11845 | -
CYTK1: Cytidylate Kinase (CMP) | ATP + CMP ⇌ ADP + CDP | cytosol | 2.7.4.14, 2.7.4.25 | U1S_RS10895 | -
ADK5: adenylate kinase (CTP) | AMP + CTP ⇌ ADP + CDP | cytosol | - | 1158685.3.304_17.peg | -
NDPK3: Nucleoside-Diphosphate Kinase (ATP:CDP) | ATP + CDP ⇌ ADP + CTP | cytosol | 2.7.4.6 | U1S_RS10855 | -
RNTR3: ribonucleoside-triphosphate reductase (CTP) | CTP + Reduced thioredoxin → dCTP + Water + Oxidized thioredoxin | cytosol | 1.17.4.2 | U1S_RS07520 | -
ADK8: adenylate kinase (dCTP) | AMP + dCTP ⇌ ADP + dCDP | cytosol | - | 1158685.3.304_17.peg | -
CYTK2: Cytidylate Kinase (dCMP) | ATP + dCMP ⇌ ADP + dCDP | cytosol | 2.7.4.13, 2.7.4.14, 2.7.4.25 | U1S_RS10895 | -
NDPK7: Nucleoside-Diphosphate Kinase (ATP:dCDP) | ATP + dCDP ⇌ ADP + dCTP | cytosol | 2.7.4.6 | U1S_RS10855 | -
RNDR3: Ribonucleoside-Diphosphate Reductase (CDP) | CDP + Reduced thioredoxin → dCDP + Water + Oxidized thioredoxin | cytosol | 1.17.4.1 | U1S_RS16085 and U1S_RS16075 and U1S_RS16080 | -
DURIK1: Deoxyuridine Kinase (ATP:Deoxyuridine) | ATP + Deoxyuridine → ADP + dUMP + proton | cytosol | 2.7.1.145, 2.7.1.21 | U1S_RS05085 | -
TMDS: Thymidylate Synthase | dUMP + 5,10-Methylenetetrahydrofolate → 7,8-Dihydrofolate + dTMP | cytosol | 2.1.1.45 | 1158685.3.2167_20.peg | -
DTMPK: DTMP Kinase | ATP + dTMP → ADP + dTDP | cytosol | 2.7.4.12, 2.7.4.13, 2.7.4.9 | U1S_RS14795 | -
ADK10: adenylate kinase (dTTP) | AMP + dTTP ⇌ ADP + dTDP | cytosol | - | 1158685.3.304_17.peg | -
NDPK4: Nucleoside-Diphosphate Kinase (ATP:dTDP) | ATP + dTDP ⇌ ADP + dTTP | cytosol | 2.7.4.6 | U1S_RS10855 | -
DURIPP: Deoxyuridine Phosphorylase | Deoxyuridine + hydrogenphosphate ⇌ 2-Deoxy-D-ribose 1-phosphate + uracil | cytosol | 2.4.2.1, 2.4.2.2, 2.4.2.3, 2.4.2.4 | (U1S_RS05180 or U1S_RS08600) or U1S_RS05170 | -
INSH: Inosine hydrolase | Water + Inosine → Hypoxanthine + D-ribose | cytosol | 3.2.2.8 | U1S_RS13750 or U1S_RS09125 | -
NDPK1: Nucleoside-Diphosphate Kinase (ATP:GDP) | ATP + GDP ⇌ ADP + GTP | cytosol | 2.7.4.6 | U1S_RS10855 | -
NDPK2: Nucleoside-Diphosphate Kinase (ATP:UDP) | ATP + UDP ⇌ ADP + UTP | cytosol | 2.7.4.6 | 1158685.3.2208_16.peg | -
CTPS1: CTP Synthase (NH3) | ATP + Ammonium + UTP → ADP + CTP + 2 proton + hydrogenphosphate | cytosol | 6.3.4.2 | U1S_RS05125 | -
CYTDK4: UTPcytidine 5-phosphotransferase | Cytidine + UTP → CMP + proton + UDP | cytosol | 2.7.1.48 | U1S_RS11845 | -
RNTR4: ribonucleoside-triphosphate reductase (UTP) | Reduced thioredoxin + UTP → dUTP + Water + Oxidized thioredoxin | cytosol | 1.17.4.2 | U1S_RS07520 | -
ADK11: adenylate kinase (dUTP) | AMP + dUTP ⇌ ADP + dUDP | cytosol | - | 1158685.3.304_17.peg | -
NDPK6: Nucleoside-Diphosphate Kinase (ATP:dUDP) | ATP + dUDP ⇌ ADP + dUTP | cytosol | 2.7.4.6 | U1S_RS10855 | -
UTPATPT: Uridine triphosphate:AMP phosphotransferase | AMP + UTP ⇌ ADP + UDP | cytosol | 2.7.4.10 | 1158685.3.304_17.peg | -
NTD7: 5-Nucleotidase (AMP) | AMP + Water → Adenosine + hydrogenphosphate | cytosol | 3.1.3.5 | U1S_RS08120 | -
PUNP1: Purine-Nucleoside Phosphorylase (Adenosine) | Adenosine + hydrogenphosphate ⇌ Adenine + alpha-D-Ribose 1-phosphate | cytosol | 2.4.2.1 | U1S_RS08600 or U1S_RS05180 | -
PUNP7: Purine-Nucleoside Phosphorylase (Xanthosine) | hydrogenphosphate + xanthosine ⇌ alpha-D-Ribose 1-phosphate + Xanthine | cytosol | 2.4.2.-, 2.4.2.1 | U1S_RS05180 or U1S_RS08600 | -
RNDR1: Ribonucleoside-Diphosphate Reductase (ADP) | ADP + Reduced thioredoxin → dADP + Water + Oxidized thioredoxin | cytosol | 1.17.4.1 | U1S_RS16080 and U1S_RS16085 and U1S_RS16075 | -
ADK7: adenylate kinase (dATP) | AMP + dATP ⇌ ADP + dADP | cytosol | - | 1158685.3.304_17.peg | -
GK2: guanylate kinase (GMPdATP) | dATP + GMP ⇌ dADP + GDP | cytosol | 2.7.4.8 | U1S_RS09580 | -
NDPK8: Nucleoside-Diphosphate Kinase (ATP:dADP) | ATP + dADP ⇌ ADP + dATP | cytosol | 2.7.4.6 | U1S_RS10855 | -
r0345: ATP:AMP Phosphotransferase Ec:2.7.4.11 | ATP + dAMP(2-) ⇌ ADP + dADP | cytosol | 2.7.4.11 | U1S_RS05625 | -
RNDR2: Ribonucleoside-Diphosphate Reductase (GDP) | GDP + Reduced thioredoxin → dGDP + Water + Oxidized thioredoxin | cytosol | 1.17.4.1 | U1S_RS16080 and U1S_RS16085 and U1S_RS16075 | -
ADK9: adenylate kinase (dGTP) | AMP + dGTP ⇌ ADP + dGDP | cytosol | - | 1158685.3.304_17.peg | -
DGK1: Deoxyguanylate Kinase (dGMP:ATP) | ATP + dGMP ⇌ ADP + dGDP | cytosol | 2.7.4.12, 2.7.4.13, 2.7.4.8 | U1S_RS09580 | -
NDPK5: Nucleoside-Diphosphate Kinase (ATP:dGDP) | ATP + dGDP ⇌ ADP + dGTP | cytosol | 2.7.4.6 | U1S_RS10855 | -
RNDR4: Ribonucleoside-Diphosphate Reductase (UDP) | Reduced thioredoxin + UDP → dUDP + Water + Oxidized thioredoxin | cytosol | 1.17.4.1 | U1S_RS16080 and U1S_RS16085 and U1S_RS16075 | -
RNTR1: ribonucleoside-triphosphate reductase (ATP) | ATP + Reduced thioredoxin → dATP + Water + Oxidized thioredoxin | cytosol | 1.17.4.2 | U1S_RS07520 | -
RNTR2: ribonucleoside-triphosphate reductase (GTP) | GTP + Reduced thioredoxin → dGTP + Water + Oxidized thioredoxin | cytosol | 1.17.4.2 | U1S_RS07520 | -
TMDK1: Thymidine Kinase (ATP:Thymidine) | ATP + Thymidine → ADP + dTMP + proton | cytosol | 2.7.1.145, 2.7.1.21 | U1S_RS05085 | -
URIDK1: uridylate kinase (UMP) | ATP + UMP → ADP + UDP | cytosol | 2.7.4.22 | - | -
ADSS: Adenylosuccinate Synthase | L-aspartate + GTP + IMP → N6-(1,2-Dicarboxyethyl)-AMP + GDP + 2 proton + hydrogenphosphate | cytosol | 6.3.4.4 | 1158685.3.799.peg | -
CYTDK3: ITPcytidine 5-phosphotransferase | Cytidine + ITP(3-) → CMP + proton + IDP(3-) | cytosol | 2.7.4.14 | U1S_RS10895 | -
NDPK9: Nucleoside-Diphosphate Kinase (ATP:IDP) | ATP + IDP(3-) ⇌ ADP + ITP(3-) | cytosol | 2.7.4.6 | U1S_RS10855 | -
DADNK: Deoxyadenosine Kinase | ATP + 2-deoxyadenosine → ADP + dAMP(2-) + proton | cytosol | 2.7.1.145, 2.7.1.74, 2.7.1.76 | (U1S_RS15225 or U1S_RS15220) and (U1S_RS15220 or U1S_RS15225) | -
NTD6: 5-Nucleotidase (dAMP) | dAMP(2-) + Water → 2-deoxyadenosine + hydrogenphosphate | cytosol | 3.1.3.5, 3.1.3.89 | U1S_RS08120 | -
GK1: Guanylate Kinase (GMP:ATP) | ATP + GMP ⇌ ADP + GDP | cytosol | 2.7.4.8 | U1S_RS09580 | -
GMPR: GMP Reductase | GMP + 2 proton + Nicotinamide adenine dinucleotide phosphate - reduced → IMP + Nicotinamide adenine dinucleotide phosphate + Ammonium | cytosol | 1.7.1.7 | 1158685.3.2080.peg | -
IMPD: IMP Dehydrogenase | Water + IMP + Nicotinamide adenine dinucleotide → proton + Nicotinamide adenine dinucleotide - reduced + Xanthosine 5-phosphate | cytosol | 1.1.1.205 | 1158685.3.1169_21.peg | -
GMPS2: GMP Synthase | ATP + L-glutamine + Water + Xanthosine 5-phosphate → AMP + L-glutamate + GMP + 2 proton + Diphosphate | cytosol | 6.3.5.2 | 1158685.3.1168_17.peg | -
NTD9: 5-Nucleotidase (GMP) | GMP + Water → Guanosine + hydrogenphosphate | cytosol | 3.1.3.5 | U1S_RS08120 | -
GNNUC: Guanosine ribohydrolase | Guanosine + Water → Guanine + D-ribose | cytosol | 3.2.2.1 | U1S_RS13750 or U1S_RS09125 | -
NTD10: 5-Nucleotidase (XMP) | Water + Xanthosine 5-phosphate → hydrogenphosphate + xanthosine | cytosol | 3.1.3.5 | U1S_RS08120 | -
XTSNH: Xanthosine hydrolase | Water + xanthosine → D-ribose + Xanthine | cytosol | 3.2.2.8 | U1S_RS09125 or U1S_RS13750 | -
NTD8: 5-Nucleotidase (dGMP) | dGMP + Water → Deoxyguanosine + hydrogenphosphate | cytosol | 3.1.3.5, 3.1.3.89 | U1S_RS08120 | -
r0456: ATP:Deoxyguanosine 5-Phosphotransferase | ATP + Deoxyguanosine → ADP + dGMP + proton | cytosol | 2.7.1.113 | (U1S_RS15220 or U1S_RS15225) and (U1S_RS15225 or U1S_RS15220) | -